glycine biosynthesis II in Collinsella tanakaei
Subsystem of 626935.0 (lanl/friendlyNets), a genome-scale metabolic model of Collinsella tanakaei. It holds 3 reactions.
The model file names no subsystems; reactions are grouped by the subsystem or pathway that their identifiers have in BiGG, VMH, KEGG or MetaCyc, so a group may be only a fragment of its pathway.

reaction | equation | compartment | EC | gene rule | PMID
rxn25042_c0: RXN-8629 | DIHYDROLIPOYL-GCVH + NAD -> PROTEIN-LIPOYLLYSINE + NADH + H+ | cytosol | 1.8.1.4 | - | -
rxn19764_c0: glycine:H-protein-lipoyllysine oxidoreductase (decarboxylating, acceptor-amino-methylating) | Glycine + H+ + PROTEIN-LIPOYLLYSINE -> CO2 + AMINOMETHYLDIHYDROLIPOYL-GCVH | cytosol | 1.4.4.2 | - | -
rxn19766_c0: [protein]-8-S-aminomethyldihydrolipoyllysine:tetrahydrofolate aminomethyltransferase (ammonia-forming) | AMINOMETHYLDIHYDROLIPOYL-GCVH + Tetrahydrofolate -> NH3 + 5-10-Methylenetetrahydrofolate + DIHYDROLIPOYL-GCVH | cytosol | 2.1.2.10 | - | -